One subsystem of AGORA2 Streptococcus agalactiae CCUG 17336, a genome-scale metabolic model of Streptococcus agalactiae CCUG 17336, version 2.01: 6 reactions and 6 genes.

- D-Glutamate <-> L-glutamate in the cytosol. glutamate racemase (EC 5.1.1.3), encoded by 1105253.3.493.peg.
- 2-Oxoglutarate + L-alanine <-> L-glutamate + Pyruvate in the cytosol. L-Alanine Transaminase (EC 2.6.1.2), encoded by 1105253.3.571.peg.
- ATP + L-glutamate + H+ <-> ADP + L-Glutamyl 1-phosphate in the cytosol. ATP:L-glutamate 1-phosphotransferase, encoded by QOR44_RS08600 or SAG0050_RS117655.
- ATP + L-glutamate + Ammonium -> ADP + L-glutamine + H+ + phosphate in the cytosol. Glutamine Synthetase (EC 6.3.1.2), encoded by 1105253.3.655_18.peg.
- L-glutamate + H2O + NADP+ <-> 2-Oxoglutarate + H+ + NADPH + Ammonium in the cytosol. glutamate dehydrogenase (NADP) (EC 1.4.1.4), encoded by 1105253.3.912_8.peg.
- 1-Pyrroline-5-carboxylate + 2 H2O + NAD+ -> L-glutamate + H+ + NADH in the cytosol. 1-pyrroline-5-carboxylate dehydrogenase (EC 1.5.1.12), no gene assigned.

Genes: 1105253.3.571.peg, QOR44_RS08600, SAG0050_RS117655, 1105253.3.655_18.peg, 1105253.3.912_8.peg, 1105253.3.493.peg

Subsystem: Glutamate metabolism